One subsystem of I48 (AGStecher/OMM12-Resource), a genome-scale metabolic model of Bacteroides caecimuris: 11 reactions and 3 genes.

reaction | equation | compartment | EC | gene rule | PMID
alpha-D-Glucose 1-phosphate 1,6-phosphomutase | Glucose-1-phosphate <=> D-glucose-6-phosphate | cytosol | 5.4.2.2, 2.7.5.1 | QQR16988_1 | -
D-glucose-6-phosphate aldose-ketose-isomerase | D-glucose-6-phosphate <=> D-fructose-6-phosphate | cytosol | 5.3.1.9 | QQR16596_1 | -
beta-D-Glucose 6-phosphate ketol-isomerase | beta-D-Glucose 6-phosphate <=> D-fructose-6-phosphate | cytosol | 5.3.1.9 | QQR16596_1 | -
alpha-D-Glucose 6-phosphate ketol-isomerase | D-glucose-6-phosphate <=> beta-D-Glucose 6-phosphate | cytosol | 5.3.1.9 | QQR16596_1 | -
alpha-D-glucose 1,6-phosphomutase | Glucose-1-phosphate <=> beta-D-Glucose 6-phosphate | cytosol | 5.4.2.2, 2.7.5.1 | QQR16988_1 | -
D-Ribose 1,5-phosphomutase | Ribose 1-phosphate <=> ribose-5-phosphate | cytosol | 5.4.2.2, 2.7.5.1 | QQR16988_1 | -
alpha-D-Hexose 1-phosphate 1,6-phosphomutase | alpha-D-Hexose 1-phosphate <=> alpha-D-Hexose 6-phosphate | cytosol | 5.4.2.2, 2.7.5.1 | QQR16988_1 | -
1,4-alpha-glucan branching enzyme (glycogen -> bglycogen) | branching glycogen => Glycogen | cytosol | 2.4.1.18 | QQR17462_1 | -
1,4-alpha-glucan branching enzyme | Amylose <=> Glycogen | cytosol | 2.4.1.18 | QQR17462_1 | -
D-Ribose 1,5-phosphomutase | Ribose 1-phosphate <=> alpha-D-Ribose 5-phosphate | cytosol | 5.4.2.2, 2.7.5.1 | QQR16988_1 | -
alpha-D-Glucose 6-phosphate ketol-isomerase | 6-O-phosphonato-alpha-D-glucopyranose <=> 6-O-phosphonato-beta-D-fructofuranose | cytosol | 5.3.1.9 | QQR16596_1 | -

Genes: QQR16596_1, QQR16988_1, QQR17462_1

Subsystem: starch biosynthesis